benzimidazolyl adenosylcobamide biosynthesis from adenosylcobinamide-GDP in an organism or community that the file does not name
Subsystem of bin_007 (David-Lee86/min-com-choc), a genome-scale metabolic model of an organism or community that the file does not name. It holds 3 reactions and 3 genes.

- β-nicotinate D-ribonucleotide + benzimidazole → benzimidazole ribotide phosphate + nicotinate + H+ in the cytosol. RXN-19298, encoded by bin_007_contig28_231627_232592_+.
- adenosylcobinamide-GDP + benzimidazole ribotide phosphate → Coα-[α-(benzimidazolyl)]-Coβ-adenosylcobamide 5'-phosphate + GMP + H+ in the cytosol. RXN-19302, encoded by bin_007_contig28_233073_233804_+.
- Coα-[α-(benzimidazolyl)]-Coβ-adenosylcobamide 5'-phosphate + H2O → Coα-[α-(benzimidazolyl)]-Coβ-adenosylcobamide + phosphate in the cytosol. RXN-19326, encoded by bin_007_contig28_232369_233076_+.